Model Exported from COBRA Toolbox (emilpaulitz/PCM): MetaCyc:glyoxylate cycle
Organism: an organism or community that the file does not name
5 reactions and 2 genes.

1. (S)-malate:NAD+ oxidoreductase, EC 1.1.1.37
   Malate + NAD+ + 0.0020638 prot_G00930 → NADH + Oxaloacetate + H+, proton  (chloroplast)
   Genes: ATws_4_3G42980

2. (S)-malate:NAD+ oxidoreductase (reversible), EC 1.1.1.37
   NADH + Oxaloacetate + H+, proton + 0.00214358 prot_G00930 → Malate + NAD+  (chloroplast)
   Genes: ATws_4_3G42980

3. acetyl-CoA:oxaloacetate C-acetyltransferase (thioester-hydrolysing), EC 2.3.3.1, 2.3.3.3, 2.3.3.5, 2.3.3.16
   H2O, water + [FA0705] CoA 2:0 [Acetyl coenzyme A] + Oxaloacetate + 0.447296 prot_standard → H+, proton + Citrate + CoA  (chloroplast)

4. citrate hydro-lyase (cis-aconitate-forming), EC 4.2.1.3
   Citrate + 4.73108 prot_G00499 → H2O, water + cis-Aconitate  (chloroplast)
   Genes: ATws_4_2G13810

5. citrate hydro-lyase (cis-aconitate-forming) (reversible), EC 4.2.1.3
   H2O, water + cis-Aconitate + 4.82206 prot_G00499 → Citrate  (chloroplast)
   Genes: ATws_4_2G13810